# Biosynthesis of cofactors - Tomitella fengzijianii
KEGG pathway toy01240
Organism: Tomitella fengzijianii (Prokaryotes > Bacteria > Actinomycetota > Tomitella)
Derived from the reference map by orthology, which does not show that the pathway is active here.
Class: Pathway map

Heme biosynthesis, bacteria, glutamyl-tRNA => coproporphyrin III => heme (module M00926, complete in this genome)
1. L-Glutamyl-tRNA(Glu) => (S)-4-Amino-5-oxopentanoate. L-Glutamyl-tRNA(Glu) + NADPH + H+ <=> (S)-4-Amino-5-oxopentanoate + tRNA(Glu) + NADP+ (R04109, EC 1.2.1.70). Catalysed by glutamyl-tRNA reductase: FO059_14225.
2. (S)-4-Amino-5-oxopentanoate => 5-Aminolevulinate. 5-Aminolevulinate <=> (S)-4-Amino-5-oxopentanoate (R02272, EC 5.4.3.8). Catalysed by glutamate-1-semialdehyde 2,1-aminomutase: hemL (FO059_03090), FO059_04015.
3. 5-Aminolevulinate => Porphobilinogen. 2 5-Aminolevulinate <=> Porphobilinogen + 2 H2O (R00036, EC 4.2.1.24). Catalysed by porphobilinogen synthase: hemB (FO059_14210).
4. Porphobilinogen => Hydroxymethylbilane. 4 Porphobilinogen + H2O <=> Hydroxymethylbilane + 4 Ammonia (R00084, EC 2.5.1.61). Catalysed by hydroxymethylbilane synthase: hemC (FO059_14220).
5. Hydroxymethylbilane => Uroporphyrinogen III. Hydroxymethylbilane <=> Uroporphyrinogen III + H2O (R03165, EC 4.2.1.75). Catalysed by uroporphyrinogen III methyltransferase / synthase: FO059_14215.
6. Uroporphyrinogen III => Coproporphyrinogen III. Uroporphyrinogen III <=> Coproporphyrinogen III + 4 CO2 (R03197, EC 4.1.1.37). Catalysed by uroporphyrinogen decarboxylase: hemE (FO059_09955).
7. Coproporphyrinogen III => Coproporphyrin III. Coproporphyrinogen III + 3 Oxygen <=> Coproporphyrin III + 3 Hydrogen peroxide (R04178, EC 1.3.3.15). Catalysed by protoporphyrinogen/coproporphyrinogen III oxidase: hemG (FO059_09950).
8. Coproporphyrin III => Fe-coproporphyrin III. Fe-coproporphyrin III + 2 H+ <=> Coproporphyrin III + Fe2+ (R11329, EC 4.99.1.9). Catalysed by protoporphyrin/coproporphyrin ferrochelatase: FO059_08840.
9. Fe-coproporphyrin III => Heme. Fe-coproporphyrin III + 2 Hydrogen peroxide <=> Heme + 2 CO2 + 4 H2O (R11522, EC 1.3.98.5). Catalysed by hydrogen peroxide-dependent heme synthase: FO059_09945.

Siroheme biosynthesis, glutamyl-tRNA => siroheme (module M00846, complete in this genome)
1. L-Glutamyl-tRNA(Glu) => (S)-4-Amino-5-oxopentanoate. Reaction R04109 (FO059_14225), as in step 1 of module M00926.
2. (S)-4-Amino-5-oxopentanoate => 5-Aminolevulinate. Reaction R02272 (hemL, FO059_04015), as in step 2 of module M00926.
3. 5-Aminolevulinate => Porphobilinogen. Reaction R00036 (hemB), as in step 3 of module M00926.
4. Porphobilinogen => Hydroxymethylbilane. Reaction R00084 (hemC), as in step 4 of module M00926.
5. Hydroxymethylbilane => Uroporphyrinogen III. Reaction R03165 (FO059_14215), as in step 5 of module M00926.
6. Uroporphyrinogen III => Precorrin 2. 2 S-Adenosyl-L-methionine + Uroporphyrinogen III <=> 2 S-Adenosyl-L-homocysteine + Precorrin 2 (R03194, EC 2.1.1.107). Catalysed by uroporphyrin-III C-methyltransferase / precorrin-2 dehydrogenase / sirohydrochlorin ferrochelatase: cobA (FO059_10500); uroporphyrinogen III methyltransferase / synthase: FO059_14215.
7. Precorrin 2 => Sirohydrochlorin. Precorrin 2 + NAD+ <=> Sirohydrochlorin + NADH + H+ (R03947, EC 1.3.1.76). Catalysed by uroporphyrin-III C-methyltransferase / precorrin-2 dehydrogenase / sirohydrochlorin ferrochelatase: cobA.
8. Sirohydrochlorin => Siroheme. Siroheme + 2 H+ <=> Fe2+ + Sirohydrochlorin (R02864, EC 4.99.1.4). Catalysed by uroporphyrin-III C-methyltransferase / precorrin-2 dehydrogenase / sirohydrochlorin ferrochelatase: cobA.

Tetrahydrofolate biosynthesis, GTP => THF (module M00126, complete in this genome)
1. GTP => Formamidopyrimidine nucleoside triphosphate. GTP + H2O <=> Formamidopyrimidine nucleoside triphosphate (R00428, EC 3.5.4.16). Catalysed by GTP cyclohydrolase IA: folE (FO059_02930).
2. Formamidopyrimidine nucleoside triphosphate => 2,5-Diaminopyrimidine nucleoside triphosphate. Formamidopyrimidine nucleoside triphosphate + H2O <=> 2,5-Diaminopyrimidine nucleoside triphosphate + Formate (R05046, EC 3.5.4.16). Catalysed by GTP cyclohydrolase IA: folE.
3. 2,5-Diaminopyrimidine nucleoside triphosphate <=> 2,5-Diamino-6-(5'-triphosphoryl-3',4'-trihydroxy-2'-oxopentyl)-amino-4-oxopyrimidine (R05048, EC 3.5.4.16). Catalysed by GTP cyclohydrolase IA: folE.
4. 2,5-Diamino-6-(5'-triphosphoryl-3',4'-trihydroxy-2'-oxopentyl)-amino-4-oxopyrimidine => 7,8-Dihydroneopterin 3'-triphosphate. 7,8-Dihydroneopterin 3'-triphosphate + H2O <=> 2,5-Diamino-6-(5'-triphosphoryl-3',4'-trihydroxy-2'-oxopentyl)-amino-4-oxopyrimidine (R04639, EC 3.5.4.16). Catalysed by GTP cyclohydrolase IA: folE.
5. 7,8-Dihydroneopterin 3'-triphosphate => Dihydroneopterin phosphate. Reaction R04638. No gene is listed for this step.
6. Dihydroneopterin phosphate => 7,8-Dihydroneopterin. Reaction R04621. No gene is listed for this step.
* Alternative to steps 5-6: 7,8-Dihydroneopterin 3'-triphosphate => 7,8-Dihydroneopterin. 7,8-Dihydroneopterin 3'-triphosphate + 3 H2O <=> 7,8-Dihydroneopterin + 3 Orthophosphate (R04620, EC 3.1.3.1). Catalysed by alkaline phosphatase D: FO059_06140.
7. 7,8-Dihydroneopterin => 6-(Hydroxymethyl)-7,8-dihydropterin. 7,8-Dihydroneopterin <=> Glycolaldehyde + 6-(Hydroxymethyl)-7,8-dihydropterin (R03504, EC 4.1.2.25). Catalysed by 7,8-dihydroneopterin aldolase/epimerase/oxygenase: folB (FO059_02940).
8. 6-(Hydroxymethyl)-7,8-dihydropterin => 6-Hydroxymethyl-7,8-dihydropterin diphosphate. ATP + 6-(Hydroxymethyl)-7,8-dihydropterin <=> AMP + 6-Hydroxymethyl-7,8-dihydropterin diphosphate (R03503, EC 2.7.6.3). Catalysed by 2-amino-4-hydroxy-6-hydroxymethyldihydropteridine diphosphokinase: folK (FO059_02945).
9. From the product of step 7: 6-(Hydroxymethyl)-7,8-dihydropterin => Dihydropteroate. 6-(Hydroxymethyl)-7,8-dihydropterin + 4-Aminobenzoate <=> Dihydropteroate + H2O (R03066, EC 2.5.1.15). Catalysed by dihydropteroate synthase: folP (FO059_02935).
10. From the product of step 8: 6-Hydroxymethyl-7,8-dihydropterin diphosphate => Dihydropteroate. 6-Hydroxymethyl-7,8-dihydropterin diphosphate + 4-Aminobenzoate <=> Diphosphate + Dihydropteroate (R03067, EC 2.5.1.15). Catalysed by dihydropteroate synthase: folP.
11. Dihydropteroate => Dihydrofolate. ATP + Dihydropteroate + L-Glutamate <=> ADP + Orthophosphate + Dihydrofolate (R02237, EC 6.3.2.12, 6.3.2.17). Catalysed by dihydrofolate synthase / folylpolyglutamate synthase: FO059_12905.
12. Dihydrofolate <=> Tetrahydrofolate. Tetrahydrofolate + NAD+ <=> Dihydrofolate + NADH + H+ (R00936, EC 1.5.1.3). Catalysed by dihydrofolate reductase: FO059_06290. Alternatively: Tetrahydrofolate + NADP+ <=> Dihydrofolate + NADPH + H+ (R00939, EC 1.5.1.3). Catalysed by dihydrofolate reductase: FO059_06290.

Pyrimidine ribonucleotide biosynthesis, UMP => UDP/UTP,CDP/CTP (module M00052, complete in this genome)
1. UMP <=> UDP. ATP + UMP <=> ADP + UDP (R00158, EC 2.7.4.22). Catalysed by uridylate kinase: FO059_10590.
2. UDP <=> UTP. ATP + UDP <=> ADP + UTP (R00156, EC 2.7.4.6). Catalysed by nucleoside-diphosphate kinase: FO059_12895.
3. UTP => CTP. ATP + UTP + Ammonia <=> ADP + Orthophosphate + CTP (R00571, EC 6.3.4.2). Catalysed by CTP synthase: FO059_08180. Alternatively: ATP + UTP + L-Glutamine + H2O <=> ADP + Orthophosphate + CTP + L-Glutamate (R00573, EC 6.3.4.2). Catalysed by CTP synthase: FO059_08180.
4. CTP <=> CDP. ATP + CDP <=> ADP + CTP (R00570, EC 2.7.4.6). Catalysed by nucleoside-diphosphate kinase: FO059_12895.

NAD biosynthesis, aspartate => quinolinate => NAD (module M00115, complete in this genome)
1. L-Aspartate => Iminoaspartate. L-Aspartate + Oxygen <=> Iminoaspartate + Hydrogen peroxide (R00481, EC 1.4.3.16). Catalysed by L-aspartate oxidase: FO059_11565.
2. Iminoaspartate => Quinolinate. Quinolinate + 2 H2O + Orthophosphate <=> Iminoaspartate + Glycerone phosphate (R04292, EC 2.5.1.72). Catalysed by quinolinate synthase: nadA (FO059_11570).
3. Quinolinate => Nicotinate D-ribonucleotide. Nicotinate D-ribonucleotide + Diphosphate + CO2 <=> Quinolinate + 5-Phospho-alpha-D-ribose 1-diphosphate (R03348, EC 2.4.2.19). Catalysed by nicotinate-nucleotide pyrophosphorylase (carboxylating): FO059_11560.
4. Nicotinate D-ribonucleotide => Deamino-NAD+. ATP + Nicotinate D-ribonucleotide <=> Diphosphate + Deamino-NAD+ (R03005, EC 2.7.7.18). Catalysed by nicotinate-nucleotide adenylyltransferase: FO059_12815.
5. Deamino-NAD+ => NAD+. ATP + Deamino-NAD+ + Ammonia <=> AMP + Diphosphate + NAD+ (R00189, EC 6.3.1.5). Catalysed by NAD+ synthase: nadE (FO059_13475).

Coenzyme A biosynthesis, pantothenate => CoA (module M00120, complete in this genome)
1. Pantothenate => D-4'-Phosphopantothenate. ATP + Pantothenate <=> ADP + D-4'-Phosphopantothenate (R03018, EC 2.7.1.33). Catalysed by type I pantothenate kinase: FO059_07065; type III pantothenate kinase: FO059_02975.
2. D-4'-Phosphopantothenate => (R)-4'-Phosphopantothenoyl-L-cysteine. CTP + D-4'-Phosphopantothenate + L-Cysteine <=> CMP + Diphosphate + (R)-4'-Phosphopantothenoyl-L-cysteine (R04231, EC 6.3.2.5). Catalysed by phosphopantothenoylcysteine decarboxylase / phosphopantothenate---cysteine ligase: coaBC (FO059_09120).
3. (R)-4'-Phosphopantothenoyl-L-cysteine => Pantetheine 4'-phosphate. (R)-4'-Phosphopantothenoyl-L-cysteine <=> Pantetheine 4'-phosphate + CO2 (R03269, EC 4.1.1.36). Catalysed by phosphopantothenoylcysteine decarboxylase / phosphopantothenate---cysteine ligase: coaBC.
4. Pantetheine 4'-phosphate => Dephospho-CoA. ATP + Pantetheine 4'-phosphate <=> Diphosphate + Dephospho-CoA (R03035, EC 2.7.7.3). Catalysed by pantetheine-phosphate adenylyltransferase: coaD (FO059_10800).
5. Dephospho-CoA => CoA. ATP + Dephospho-CoA <=> ADP + CoA (R00130, EC 2.7.1.24). Catalysed by dephospho-CoA kinase: FO059_11345.

Adenine ribonucleotide biosynthesis, IMP => ADP,ATP (module M00049, complete in this genome)
1. IMP => N6-(1,2-Dicarboxyethyl)-AMP. GTP + IMP + L-Aspartate <=> GDP + Orthophosphate + N6-(1,2-Dicarboxyethyl)-AMP (R01135, EC 6.3.4.4). Catalysed by adenylosuccinate synthase: FO059_15160.
2. N6-(1,2-Dicarboxyethyl)-AMP => AMP. N6-(1,2-Dicarboxyethyl)-AMP <=> Fumarate + AMP (R01083, EC 4.3.2.2). Catalysed by adenylosuccinate lyase: FO059_05175.
3. AMP => ADP. ATP + AMP <=> 2 ADP (R00127, EC 2.7.4.3). Catalysed by adenylate kinase: FO059_03870.
4. ADP => ATP. ATP + NDP <=> ADP + Nucleoside triphosphate (R00331, EC 2.7.4.6). Catalysed by nucleoside-diphosphate kinase: FO059_12895.

Lipoic acid biosynthesis, plants and bacteria, octanoyl-ACP => dihydrolipoyl-E2/H (module M00881, complete in this genome)
1. Octanoyl-[acp] => [Lipoyl-carrier protein E2]-N6-octanoyl-L-lysine. Octanoyl-[acp] + Lipoyl-carrier protein E2 <=> [Lipoyl-carrier protein E2]-N6-octanoyl-L-lysine + Acyl-carrier protein (R12427, EC 2.3.1.181). Catalysed by lipoyl(octanoyl) transferase: lipB (FO059_12070).
2. [Lipoyl-carrier protein E2]-N6-octanoyl-L-lysine => Enzyme N6-(dihydrolipoyl)lysine. [Lipoyl-carrier protein E2]-N6-octanoyl-L-lysine + [Fe-S] cluster scaffold protein carrying a [4Fe-4S]2+ cluster + 2 S-Adenosyl-L-methionine + 2 Reduced [2Fe-2S] ferredoxin + 8 H+ <=> Enzyme N6-(dihydrolipoyl)lysine + [Fe-S] cluster scaffold protein + 2 Hydrogen sulfide + 4 Fe2+ + 2 L-Methionine + 2 5'-Deoxyadenosine + 2 Oxidized [2Fe-2S] ferredoxin (R12423, EC 2.8.1.8). Catalysed by lipoyl synthase: lipA (FO059_12075).
3. From the substrate of step 1: Octanoyl-[acp] => [Glycine cleavage system H]-N6-octanoyl-L-lysine. Octanoyl-[acp] + Glycine cleavage system H <=> [Glycine cleavage system H]-N6-octanoyl-L-lysine + Acyl-carrier protein (R12428, EC 2.3.1.181). Catalysed by lipoyl(octanoyl) transferase: lipB.
4. [Glycine cleavage system H]-N6-octanoyl-L-lysine => Dihydrolipoylprotein. [Glycine cleavage system H]-N6-octanoyl-L-lysine + [Fe-S] cluster scaffold protein carrying a [4Fe-4S]2+ cluster + 2 S-Adenosyl-L-methionine + 2 Reduced [2Fe-2S] ferredoxin + 8 H+ <=> Dihydrolipoylprotein + [Fe-S] cluster scaffold protein + 2 Hydrogen sulfide + 4 Fe2+ + 2 L-Methionine + 2 5'-Deoxyadenosine + 2 Oxidized [2Fe-2S] ferredoxin (R12424, EC 2.8.1.8). Catalysed by lipoyl synthase: lipA.

Heme biosynthesis, plants and bacteria, glutamate => heme (module M00121, partly present)
1. L-Glutamate => L-Glutamyl-tRNA(Glu). tRNA(Glu) + L-Glutamate + ATP <=> L-Glutamyl-tRNA(Glu) + Diphosphate + AMP (R05578, EC 6.1.1.17). Catalysed by glutamyl-tRNA synthetase: FO059_02385, FO059_10905.
2. L-Glutamyl-tRNA(Glu) => (S)-4-Amino-5-oxopentanoate. Reaction R04109 (FO059_14225), as in step 1 of module M00926.
3. (S)-4-Amino-5-oxopentanoate => 5-Aminolevulinate. Reaction R02272 (hemL, FO059_04015), as in step 2 of module M00926.
4. 5-Aminolevulinate => Porphobilinogen. Reaction R00036 (hemB), as in step 3 of module M00926.
5. Porphobilinogen => Hydroxymethylbilane. Reaction R00084 (hemC), as in step 4 of module M00926.
6. Hydroxymethylbilane => Uroporphyrinogen III. Reaction R03165 (FO059_14215), as in step 5 of module M00926.
7. Uroporphyrinogen III => Coproporphyrinogen III. Reaction R03197 (hemE), as in step 6 of module M00926.
8. Coproporphyrinogen III => Protoporphyrinogen IX. Reaction R03220 or R06895. No gene is listed for this step.
9. Protoporphyrinogen IX => Protoporphyrin. Protoporphyrinogen IX + 3 Oxygen <=> Protoporphyrin + 3 Hydrogen peroxide (R03222, EC 1.3.3.4). Catalysed by protoporphyrinogen/coproporphyrinogen III oxidase: hemG.
10. Protoporphyrin => Heme. Protoporphyrin + Fe2+ <=> Heme + 2 H+ (R00310, EC 4.98.1.1). Catalysed by protoporphyrin/coproporphyrin ferrochelatase: FO059_08840.

Riboflavin biosynthesis, plants and bacteria, GTP => riboflavin/FMN/FAD (module M00125, partly present)
1. GTP => 2,5-Diamino-6-(5-phospho-D-ribosylamino)pyrimidin-4(3H)-one. GTP + 4 H2O <=> Formate + 2,5-Diamino-6-(5-phospho-D-ribosylamino)pyrimidin-4(3H)-one + 2 Orthophosphate (R00425, EC 3.5.4.25). Catalysed by 3,4-dihydroxy 2-butanone 4-phosphate synthase / GTP cyclohydrolase II: ribB (FO059_00415), FO059_09075.
2. 2,5-Diamino-6-(5-phospho-D-ribosylamino)pyrimidin-4(3H)-one => 5-Amino-6-(5'-phosphoribosylamino)uracil. 2,5-Diamino-6-(5-phospho-D-ribosylamino)pyrimidin-4(3H)-one + H2O <=> 5-Amino-6-(5'-phosphoribosylamino)uracil + Ammonia (R03459, EC 3.5.4.26). Catalysed by diaminohydroxyphosphoribosylaminopyrimidine deaminase / 5-amino-6-(5-phosphoribosylamino)uracil reductase: ribD (FO059_09085).
3. 5-Amino-6-(5'-phosphoribosylamino)uracil => 5-Amino-6-(5'-phospho-D-ribitylamino)uracil. 5-Amino-6-(5'-phospho-D-ribitylamino)uracil + NADP+ <=> 5-Amino-6-(5'-phosphoribosylamino)uracil + NADPH + H+ (R03458, EC 1.1.1.193). Catalysed by diaminohydroxyphosphoribosylaminopyrimidine deaminase / 5-amino-6-(5-phosphoribosylamino)uracil reductase: ribD.
4. 5-Amino-6-(5'-phospho-D-ribitylamino)uracil => 5-Amino-6-(1-D-ribitylamino)uracil. Reaction R07280. No gene is listed for this step.
5. New starting compound: D-Ribulose 5-phosphate => L-3,4-Dihydroxybutan-2-one 4-phosphate. D-Ribulose 5-phosphate <=> L-3,4-Dihydroxybutan-2-one 4-phosphate + Formate (R07281, EC 4.1.99.12). Catalysed by 3,4-dihydroxy 2-butanone 4-phosphate synthase / GTP cyclohydrolase II: ribB, FO059_09075.
6. 5-Amino-6-(1-D-ribitylamino)uracil + L-3,4-Dihydroxybutan-2-one 4-phosphate => 6,7-Dimethyl-8-(D-ribityl)lumazine. 5-Amino-6-(1-D-ribitylamino)uracil + L-3,4-Dihydroxybutan-2-one 4-phosphate <=> 6,7-Dimethyl-8-(D-ribityl)lumazine + 2 H2O + Orthophosphate (R04457, EC 2.5.1.78). Catalysed by 6,7-dimethyl-8-ribityllumazine synthase: FO059_09070.
7. 6,7-Dimethyl-8-(D-ribityl)lumazine => Riboflavin. 2 6,7-Dimethyl-8-(D-ribityl)lumazine <=> Riboflavin + 5-Amino-6-(1-D-ribitylamino)uracil (R00066, EC 2.5.1.9). Catalysed by riboflavin synthase: FO059_09080.
8. Riboflavin => FMN. ATP + Riboflavin <=> ADP + FMN (R00549, EC 2.7.1.26). Catalysed by riboflavin kinase / FMN adenylyltransferase: FO059_10420.
9. FMN => FAD. ATP + FMN <=> Diphosphate + FAD (R00161, EC 2.7.7.2). Catalysed by riboflavin kinase / FMN adenylyltransferase: FO059_10420.

Cobalamin biosynthesis, cobyrinate a,c-diamide => cobalamin (module M00122, partly present)
1. Cob(II)yrinate a,c diamide => Adenosyl cobyrinate a,c diamide. 2 ATP + 2 Cob(II)yrinate a,c diamide + [Reduced NADPH---hemoprotein reductase] <=> 2 Triphosphate + 2 Adenosyl cobyrinate a,c diamide + [Oxidized NADPH---hemoprotein reductase] (R12184, EC 2.5.1.17). Catalysed by cob(I)alamin adenosyltransferase: FO059_03280, FO059_08120.
2. Adenosyl cobyrinate a,c diamide => Adenosyl cobyrinate hexaamide. Adenosyl cobyrinate a,c diamide + 4 L-Glutamine + 4 ATP + 4 H2O <=> Adenosyl cobyrinate hexaamide + 4 L-Glutamate + 4 Orthophosphate + 4 ADP (R05225, EC 6.3.5.10). Catalysed by adenosylcobyric acid synthase: FO059_15300.
3. Adenosyl cobyrinate hexaamide => Adenosyl cobinamide. Reaction R07302. No gene is listed for this step.
4. Adenosyl cobinamide => Adenosyl cobinamide phosphate. Adenosyl cobinamide + ATP <=> Adenosyl cobinamide phosphate + ADP (R05221, EC 2.7.1.156). Catalysed by adenosylcobinamide kinase / adenosylcobinamide-phosphate guanylyltransferase: FO059_15045. Alternatively: Adenosyl cobinamide + GTP <=> Adenosyl cobinamide phosphate + GDP (R06558, EC 2.7.1.156). Catalysed by adenosylcobinamide kinase / adenosylcobinamide-phosphate guanylyltransferase: FO059_15045.
5. Adenosyl cobinamide phosphate => Adenosine-GDP-cobinamide. Adenosyl cobinamide phosphate + GTP <=> Adenosine-GDP-cobinamide + Diphosphate (R05222, EC 2.7.7.62). Catalysed by adenosylcobinamide kinase / adenosylcobinamide-phosphate guanylyltransferase: FO059_15045.
6. New starting compound: Dimethylbenzimidazole => N1-(5-Phospho-alpha-D-ribosyl)-5,6-dimethylbenzimidazole. Nicotinate D-ribonucleotide + Dimethylbenzimidazole <=> Nicotinate + N1-(5-Phospho-alpha-D-ribosyl)-5,6-dimethylbenzimidazole + H+ (R04148, EC 2.4.2.21). Catalysed by nicotinate-nucleotide--dimethylbenzimidazole phosphoribosyltransferase: cobT (FO059_12030).
7. N1-(5-Phospho-alpha-D-ribosyl)-5,6-dimethylbenzimidazole => alpha-Ribazole. N1-(5-Phospho-alpha-D-ribosyl)-5,6-dimethylbenzimidazole + H2O <=> alpha-Ribazole + Orthophosphate (R04594, EC 3.1.3.73). Catalysed by ribonuclease H / adenosylcobalamin/alpha-ribazole phosphatase: FO059_12160.
8. Adenosine-GDP-cobinamide + alpha-Ribazole => Cobamide coenzyme. Cobamide coenzyme + GMP <=> Adenosine-GDP-cobinamide + alpha-Ribazole (R05223, EC 2.7.8.26). Catalysed by adenosylcobinamide-GDP ribazoletransferase: FO059_12035.

Menaquinone biosynthesis, chorismate (+ polyprenyl-PP) => menaquinol (module M00116, partly present)
1. Chorismate <=> Isochorismate. Reaction R01717. No gene is listed for this step.
2. Isochorismate => 2-Succinyl-5-enolpyruvyl-6-hydroxy-3-cyclohexene-1-carboxylate. Isochorismate + 2-Oxoglutarate <=> 2-Succinyl-5-enolpyruvyl-6-hydroxy-3-cyclohexene-1-carboxylate + CO2 (R08165, EC 2.2.1.9). Catalysed by 2-succinyl-5-enolpyruvyl-6-hydroxy-3-cyclohexene-1-carboxylate synthase: FO059_03250.
3. 2-Succinyl-5-enolpyruvyl-6-hydroxy-3-cyclohexene-1-carboxylate => (1R,6R)-6-Hydroxy-2-succinylcyclohexa-2,4-diene-1-carboxylate. Reaction R08166. No gene is listed for this step.
4. (1R,6R)-6-Hydroxy-2-succinylcyclohexa-2,4-diene-1-carboxylate => 2-Succinylbenzoate. 2-Succinylbenzoate + H2O <=> (1R,6R)-6-Hydroxy-2-succinylcyclohexa-2,4-diene-1-carboxylate (R04031, EC 4.2.1.113). Catalysed by o-succinylbenzoate synthase: FO059_03235.
5. 2-Succinylbenzoate => 2-Succinylbenzoyl-CoA. ATP + 2-Succinylbenzoate + CoA <=> AMP + Diphosphate + 2-Succinylbenzoyl-CoA (R04030, EC 6.2.1.26). Catalysed by o-succinylbenzoate---CoA ligase: FO059_03195.
6. 2-Succinylbenzoyl-CoA => 1,4-Dihydroxy-2-naphthoyl-CoA. 2-Succinylbenzoyl-CoA <=> 1,4-Dihydroxy-2-naphthoyl-CoA + H2O (R07263, EC 4.1.3.36). Catalysed by naphthoate synthase: FO059_03225.
7. 1,4-Dihydroxy-2-naphthoyl-CoA => 1,4-Dihydroxy-2-naphthoate. 1,4-Dihydroxy-2-naphthoyl-CoA + H2O <=> 1,4-Dihydroxy-2-naphthoate + CoA (R07262, EC 3.1.2.28). Catalysed by 1,4-dihydroxy-2-naphthoyl-CoA hydrolase: FO059_08330.
8. 1,4-Dihydroxy-2-naphthoate + all-trans-Polyprenyl diphosphate => Demethylmenaquinol. all-trans-Polyprenyl diphosphate + 1,4-Dihydroxy-2-naphthoate <=> Demethylmenaquinol + Diphosphate + CO2 (R10757, EC 2.5.1.74). Catalysed by 1,4-dihydroxy-2-naphthoate polyprenyltransferase: FO059_03155.
9. Demethylmenaquinol => Menaquinol. Demethylmenaquinol + S-Adenosyl-L-methionine <=> Menaquinol + S-Adenosyl-L-homocysteine (R09736, EC 2.1.1.163). Catalysed by demethylmenaquinone methyltransferase / 2-methoxy-6-polyprenyl-1,4-benzoquinol methylase: FO059_03260.

De novo pyrimidine biosynthesis, glutamine (+ PRPP) => UMP (module M00051, partly present)
1. L-Glutamine => Carbamoyl phosphate. 2 ATP + L-Glutamine + HCO3- + H2O <=> 2 ADP + Orthophosphate + L-Glutamate + Carbamoyl phosphate (R00575, EC 6.3.5.5). Catalysed by carbamoyl-phosphate synthase large subunit: carB (FO059_09150); carbamoyl-phosphate synthase small subunit: carA (FO059_09155).
2. Carbamoyl phosphate => N-Carbamoyl-L-aspartate. Carbamoyl phosphate + L-Aspartate <=> Orthophosphate + N-Carbamoyl-L-aspartate (R01397, EC 2.1.3.2). Catalysed by aspartate carbamoyltransferase catalytic subunit: FO059_09170.
3. N-Carbamoyl-L-aspartate => (S)-Dihydroorotate. (S)-Dihydroorotate + H2O <=> N-Carbamoyl-L-aspartate (R01993, EC 3.5.2.3). Catalysed by dihydroorotase: FO059_09165.
4. (S)-Dihydroorotate => Orotate. (S)-Dihydroorotate + Quinone <=> Orotate + Hydroquinone (R01868, EC 1.3.5.2). Catalysed by dihydroorotate dehydrogenase: FO059_08765.
5. Orotate + 5-Phospho-alpha-D-ribose 1-diphosphate => Orotidine 5'-phosphate. Orotidine 5'-phosphate + Diphosphate <=> Orotate + 5-Phospho-alpha-D-ribose 1-diphosphate (R01870, EC 2.4.2.10). Catalysed by orotate phosphoribosyltransferase: FO059_15380.
6. Orotidine 5'-phosphate => UMP. Orotidine 5'-phosphate <=> UMP + CO2 (R00965, EC 4.1.1.23). Catalysed by orotidine-5'-phosphate decarboxylase: pyrF (FO059_09145).

Thiamine biosynthesis, prokaryotes, AIR (+ DXP/glycine) => TMP/TPP (module M00895, partly present)
1. Sulfur-carrier protein => Adenylyl-[sulfur-carrier protein]. Reaction R07459. No gene is listed for this step.
2. Adenylyl-[sulfur-carrier protein] => Thiocarboxy-[sulfur-carrier protein]. Reaction R07461. No gene is listed for this step.
3. New starting compound: Glycine => Iminoglycine. Glycine + Oxygen <=> Iminoglycine + Hydrogen peroxide (R07463, EC 1.4.3.19). Catalysed by glycine oxidase: thiO (FO059_14965).
4. 1-Deoxy-D-xylulose 5-phosphate + Iminoglycine + Thiocarboxy-[sulfur-carrier protein] => 2-[(2R,5Z)-2-Carboxy-4-methylthiazol-5(2H)-ylidene]ethyl phosphate. 1-Deoxy-D-xylulose 5-phosphate + Iminoglycine + Thiocarboxy-[sulfur-carrier protein] <=> 2-[(2R,5Z)-2-Carboxy-4-methylthiazol-5(2H)-ylidene]ethyl phosphate + Sulfur-carrier protein + 2 H2O (R10247, EC 2.8.1.10). Catalysed by thiazole synthase: FO059_14955.
5. 2-[(2R,5Z)-2-Carboxy-4-methylthiazol-5(2H)-ylidene]ethyl phosphate => 2-(2-Carboxy-4-methylthiazol-5-yl)ethyl phosphate. Reaction R09977. No gene is listed for this step.
6. New starting compound: Aminoimidazole ribotide => 4-Amino-2-methyl-5-(phosphooxymethyl)pyrimidine. Aminoimidazole ribotide + S-Adenosyl-L-methionine <=> 4-Amino-2-methyl-5-(phosphooxymethyl)pyrimidine + 5'-Deoxyadenosine + L-Methionine + Formate + CO (R03472, EC 4.1.99.17). Catalysed by phosphomethylpyrimidine synthase: thiC (FO059_14925).
7. 4-Amino-2-methyl-5-(phosphooxymethyl)pyrimidine => 4-Amino-5-hydroxymethyl-2-methylpyrimidine diphosphate. ATP + 4-Amino-2-methyl-5-(phosphooxymethyl)pyrimidine <=> ADP + 4-Amino-5-hydroxymethyl-2-methylpyrimidine diphosphate (R04509, EC 2.7.4.7). Catalysed by hydroxymethylpyrimidine/phosphomethylpyrimidine kinase: FO059_14930.
8. 4-Amino-5-hydroxymethyl-2-methylpyrimidine diphosphate + 2-(2-Carboxy-4-methylthiazol-5-yl)ethyl phosphate => Thiamin monophosphate. 4-Amino-5-hydroxymethyl-2-methylpyrimidine diphosphate + 2-(2-Carboxy-4-methylthiazol-5-yl)ethyl phosphate <=> Thiamin monophosphate + Diphosphate + CO2 (R10712, EC 2.5.1.3). Catalysed by thiamine-phosphate pyrophosphorylase: FO059_14970.
9. Thiamin monophosphate => Thiamin diphosphate. ATP + Thiamin monophosphate <=> ADP + Thiamin diphosphate (R00617, EC 2.7.4.16). Catalysed by thiamine-monophosphate kinase: FO059_10840.

Pantothenate biosynthesis, valine/L-aspartate => pantothenate (module M00119, partly present)
1. L-Valine <=> 3-Methyl-2-oxobutanoic acid. L-Valine + 2-Oxoglutarate <=> 3-Methyl-2-oxobutanoic acid + L-Glutamate (R01214, EC 2.6.1.42). Catalysed by branched-chain amino acid aminotransferase: FO059_12040.
2. 3-Methyl-2-oxobutanoic acid => 2-Dehydropantoate. 5,10-Methylenetetrahydrofolate + 3-Methyl-2-oxobutanoic acid + H2O <=> Tetrahydrofolate + 2-Dehydropantoate (R01226, EC 2.1.2.11). Catalysed by 3-methyl-2-oxobutanoate hydroxymethyltransferase: panB (FO059_12135).
3. 2-Dehydropantoate => (R)-Pantoate. Reaction R02472. No gene is listed for this step.
4. New starting compound: L-Aspartate => beta-Alanine. L-Aspartate <=> beta-Alanine + CO2 (R00489, EC 4.1.1.11). Catalysed by aspartate 1-decarboxylase: FO059_02970.
5. (R)-Pantoate + beta-Alanine => Pantothenate. ATP + (R)-Pantoate + beta-Alanine <=> AMP + Diphosphate + Pantothenate (R02473, EC 6.3.2.1). Catalysed by pantoate--beta-alanine ligase: FO059_02965.

Biotin biosynthesis, pimeloyl-ACP/CoA => biotin (module M00123, partly present)
1. Pimeloyl-[acyl-carrier protein] => 8-Amino-7-oxononanoate. Pimeloyl-[acyl-carrier protein] + L-Alanine <=> 8-Amino-7-oxononanoate + Acyl-carrier protein + CO2 (R10124, EC 2.3.1.47). Catalysed by 8-amino-7-oxononanoate synthase: FO059_11650.
2. New starting compound: Pimeloyl-CoA => 8-Amino-7-oxononanoate. Pimeloyl-CoA + L-Alanine <=> 8-Amino-7-oxononanoate + CoA + CO2 (R03210, EC 2.3.1.47). Catalysed by 8-amino-7-oxononanoate synthase: FO059_11650.
3. 8-Amino-7-oxononanoate => 7,8-Diaminononanoate. S-Adenosyl-L-methionine + 8-Amino-7-oxononanoate <=> S-Adenosyl-4-methylthio-2-oxobutanoate + 7,8-Diaminononanoate (R03231, EC 2.6.1.62). Catalysed by adenosylmethionine---8-amino-7-oxononanoate aminotransferase: FO059_11655.
4. 7,8-Diaminononanoate => Dethiobiotin. Reaction R03182. No gene is listed for this step.
5. Dethiobiotin => Biotin. Dethiobiotin + Sulfur donor + 2 S-Adenosyl-L-methionine + 2 e- + 2 H+ <=> Biotin + 2 L-Methionine + 2 5'-Deoxyadenosine (R01078, EC 2.8.1.6). Catalysed by biotin synthase: bioB (FO059_11615).

Molybdenum cofactor biosynthesis, GTP => molybdenum cofactor (module M00880, partly present)
1. GTP => (8S)-3',8-Cyclo-7,8-dihydroguanosine 5'-triphosphate. GTP + S-Adenosyl-L-methionine + Reduced acceptor <=> (8S)-3',8-Cyclo-7,8-dihydroguanosine 5'-triphosphate + 5'-Deoxyadenosine + L-Methionine + Acceptor (R09394, EC 4.1.99.22). Catalysed by GTP 3',8-cyclase: moaA (FO059_06015).
2. (8S)-3',8-Cyclo-7,8-dihydroguanosine 5'-triphosphate => Precursor Z. (8S)-3',8-Cyclo-7,8-dihydroguanosine 5'-triphosphate + H2O <=> Precursor Z + Diphosphate (R11372, EC 4.6.1.17). Catalysed by cyclic pyranopterin monophosphate synthase: moaC (FO059_05990).
3. Precursor Z => Molybdopterin. Precursor Z + 2 Thiocarboxy-[sulfur-carrier protein] <=> Molybdopterin + 2 Sulfur-carrier protein (R09395, EC 2.8.1.12). Catalysed by molybdopterin synthase catalytic subunit: FO059_06000.
4. Molybdopterin => Adenylated molybdopterin. Reaction R09726. No gene is listed for this step.
5. Adenylated molybdopterin => Molybdoenzyme molybdenum cofactor. Adenylated molybdopterin + Molybdate <=> Molybdoenzyme molybdenum cofactor + AMP + H2O (R09735, EC 2.10.1.1). Catalysed by molybdopterin molybdotransferase: FO059_06445, FO059_14720.

C1-unit interconversion, prokaryotes (module M00140, partly present)
1. Tetrahydrofolate => 5,10-Methylenetetrahydrofolate. 5,10-Methylenetetrahydrofolate + Glycine + H2O <=> Tetrahydrofolate + L-Serine (R00945, EC 2.1.2.1). Catalysed by glycine hydroxymethyltransferase: FO059_07075.
2. 5,10-Methylenetetrahydrofolate <=> 5,10-Methenyltetrahydrofolate. 5,10-Methylenetetrahydrofolate + NADP+ <=> 5,10-Methenyltetrahydrofolate + NADPH (R01220, EC 1.5.1.5). Catalysed by methylenetetrahydrofolate dehydrogenase (NADP+) / methenyltetrahydrofolate cyclohydrolase: FO059_04455.
3. 5,10-Methenyltetrahydrofolate <=> 10-Formyltetrahydrofolate. 5,10-Methenyltetrahydrofolate + H2O <=> 10-Formyltetrahydrofolate + H+ (R01655, EC 3.5.4.9). Catalysed by methylenetetrahydrofolate dehydrogenase (NADP+) / methenyltetrahydrofolate cyclohydrolase: FO059_04455.
4. 10-Formyltetrahydrofolate => Tetrahydrofolate. Reaction R00943. No gene is listed for this step.

Further reactions
* Precorrin 3A => Precorrin 3B. Precorrin 3A + Oxygen + NADH + H+ <=> Precorrin 3B + NAD+ + H2O (R05217, EC 1.14.13.83). Catalysed by precorrin-3B synthase: FO059_08560.
* 3-Ketoglutaryl-[acp] methyl ester => 3-Hydroxyglutaryl-[acp] methyl ester. 3-Ketoglutaryl-[acp] methyl ester + NADPH + H+ <=> 3-Hydroxyglutaryl-[acp] methyl ester + NADP+ (R10116, EC 1.1.1.100). Catalysed by 3-oxoacyl-[acyl-carrier protein] reductase: FO059_10725, FO059_15650, FO059_17120, FO059_17570.
* 3-Ketopimeloyl-[acp] methyl ester => 3-Hydroxypimeloyl-[acp] methyl ester. 3-Ketopimeloyl-[acp] methyl ester + NADPH + H+ <=> 3-Hydroxypimeloyl-[acp] methyl ester + NADP+ (R10120, EC 1.1.1.100). Catalysed by 3-oxoacyl-[acyl-carrier protein] reductase: FO059_10725, FO059_15650, FO059_17120, FO059_17570.
* 2-Methoxy-6-all-trans-polyprenyl-1,4-benzoquinol => 5-Methoxy-2-methyl-3-(all-trans-polyprenyl)benzene-1,4-diol. S-Adenosyl-L-methionine + 2-Methoxy-6-all-trans-polyprenyl-1,4-benzoquinol <=> S-Adenosyl-L-homocysteine + 5-Methoxy-2-methyl-3-(all-trans-polyprenyl)benzene-1,4-diol (R09737, EC 2.1.1.201). Catalysed by demethylmenaquinone methyltransferase / 2-methoxy-6-polyprenyl-1,4-benzoquinol methylase: FO059_03260.
* 3-Hydroxyanthranilate => 2-Amino-3-carboxymuconate semialdehyde. 3-Hydroxyanthranilate + Oxygen <=> 2-Amino-3-carboxymuconate semialdehyde (R02665, EC 1.13.11.6). Catalysed by 3-hydroxyanthranilate 3,4-dioxygenase: FO059_00315.
* D-Fructose 6-phosphate => D-Mannose 6-phosphate. D-Mannose 6-phosphate <=> D-Fructose 6-phosphate (R00772, EC 5.3.1.8). Catalysed by mannose-6-phosphate isomerase: manA (FO059_04865).
* D-Mannose 1-phosphate => GDP-mannose. GTP + D-Mannose 1-phosphate <=> Diphosphate + GDP-mannose (R00885, EC 2.7.7.13). Catalysed by mannose-1-phosphate guanylyltransferase: FO059_04815.
* D-Glucose 1-phosphate => UDP-glucose. UTP + D-Glucose 1-phosphate <=> Diphosphate + UDP-glucose (R00289, EC 2.7.7.9). Catalysed by UTP--glucose-1-phosphate uridylyltransferase: FO059_06440.
* 2-Oxo-3-hydroxy-4-phosphobutanoate <=> O-Phospho-4-hydroxy-L-threonine. O-Phospho-4-hydroxy-L-threonine + 2-Oxoglutarate <=> 2-Oxo-3-hydroxy-4-phosphobutanoate + L-Glutamate (R05085, EC 2.6.1.52). Catalysed by phosphoserine aminotransferase: FO059_06090.
* (2S)-2-Phospholactate => (2S)-Lactyl-2-diphospho-5'-guanosine. (2S)-2-Phospholactate + GTP <=> (2S)-Lactyl-2-diphospho-5'-guanosine + Diphosphate (R09397, EC 2.7.7.68). Catalysed by 2-phospho-L-lactate/phosphoenolpyruvate guanylyltransferase: cofC (FO059_10860).
* 3-Aminopropanal => beta-Alanine. 3-Aminopropanal + NAD+ + H2O <=> beta-Alanine + NADH + H+ (R00904, EC 1.2.1.3). Catalysed by aldehyde dehydrogenase (NAD+): FO059_07870, FO059_15730, FO059_16575.
* D-Ribose 5-phosphate + D-Glyceraldehyde 3-phosphate + L-Glutamine => Pyridoxal phosphate. D-Ribose 5-phosphate + D-Glyceraldehyde 3-phosphate + L-Glutamine <=> Pyridoxal phosphate + L-Glutamate + 3 H2O + Orthophosphate (R10089, EC 4.3.3.6). Catalysed by pyridoxal 5'-phosphate synthase pdxS subunit: pdxS (FO059_09800); pyridoxal 5'-phosphate synthase pdxT subunit: pdxT (FO059_09790).
* Chorismate => 4-Amino-4-deoxychorismate. Chorismate + L-Glutamine <=> 4-Amino-4-deoxychorismate + L-Glutamate (R01716, EC 2.6.1.85). Catalysed by para-aminobenzoate synthetase component II: FO059_00505; para-aminobenzoate synthetase component I: FO059_06545.
* 4-Amino-4-deoxychorismate => 4-Aminobenzoate. 4-Amino-4-deoxychorismate <=> 4-Aminobenzoate + Pyruvate (R05553, EC 4.1.3.38). Catalysed by 4-amino-4-deoxychorismate lyase: FO059_05275.
* Phylloquinone => Phylloquinol. Phylloquinone + NADH + H+ <=> Phylloquinol + NAD+ (R03816, EC 1.6.5.2). Catalysed by NAD(P)H dehydrogenase (quinone): FO059_09450.
* Heme => Heme O. Heme + H2O + trans,trans-Farnesyl diphosphate <=> Heme O + Diphosphate (R07411, EC 2.5.1.141). Catalysed by heme o synthase: FO059_08970.
* Heme O => Heme A. Heme O + H2O + 2 Acceptor <=> Heme A + 2 Reduced acceptor (R07412, EC 1.17.99.9). Catalysed by heme a synthase: FO059_11440.
* GTP => 7,8-Dihydroneopterin 3'-triphosphate. GTP + H2O <=> 7,8-Dihydroneopterin 3'-triphosphate + Formate (R00424, EC 3.5.4.16). Catalysed by GTP cyclohydrolase IA: folE.
* 4-Methyl-5-(2-phosphooxyethyl)thiazole + 4-Amino-5-hydroxymethyl-2-methylpyrimidine diphosphate => Thiamin monophosphate. 4-Amino-5-hydroxymethyl-2-methylpyrimidine diphosphate + 4-Methyl-5-(2-phosphooxyethyl)thiazole <=> Diphosphate + Thiamin monophosphate (R03223, EC 2.5.1.3). Catalysed by thiamine-phosphate pyrophosphorylase: FO059_14970.
* Menaquinone => Menaquinol. Menaquinone + H+ + NADH <=> Menaquinol + NAD+ (R02964, EC 1.6.5.2). Catalysed by NAD(P)H dehydrogenase (quinone): FO059_09450.
* NAD+ => NADP+. ATP + NAD+ <=> ADP + NADP+ (R00104, EC 2.7.1.23). Catalysed by NAD+ kinase: FO059_08160.
* Dihydrofolate <=> Folate. Dihydrofolate + NAD+ <=> Folate + NADH + H+ (R02235, EC 1.5.1.3). Catalysed by dihydrofolate reductase: FO059_06290.
* Folate => Tetrahydrofolate. Tetrahydrofolate + 2 NAD+ <=> Folate + 2 NADH + 2 H+ (R00937, EC 1.5.1.3). Catalysed by dihydrofolate reductase: FO059_06290.
* Tetrahydrofolate <=> THF-L-glutamate. ATP + Tetrahydrofolate + L-Glutamate <=> ADP + Orthophosphate + THF-L-glutamate (R00942, EC 6.3.2.17). Catalysed by dihydrofolate synthase / folylpolyglutamate synthase: FO059_12905.
* Folate => Tetrahydrofolate. Tetrahydrofolate + 2 NADP+ <=> Folate + 2 NADPH + 2 H+ (R00940, EC 1.5.1.3). Catalysed by dihydrofolate reductase: FO059_06290.
* Dihydrofolate <=> Folate. Dihydrofolate + NADP+ <=> Folate + NADPH + H+ (R02236, EC 1.5.1.3). Catalysed by dihydrofolate reductase: FO059_06290.
* 4-Amino-5-hydroxymethyl-2-methylpyrimidine => 4-Amino-2-methyl-5-(phosphooxymethyl)pyrimidine. ATP + 4-Amino-5-hydroxymethyl-2-methylpyrimidine <=> ADP + 4-Amino-2-methyl-5-(phosphooxymethyl)pyrimidine (R03471, EC 2.7.1.49). Catalysed by hydroxymethylpyrimidine/phosphomethylpyrimidine kinase: FO059_14930.
* Enzyme N6-(dihydrolipoyl)lysine <=> Enzyme N6-(lipoyl)lysine. Enzyme N6-(dihydrolipoyl)lysine + NAD+ <=> Enzyme N6-(lipoyl)lysine + NADH + H+ (R07618, EC 1.8.1.4). Catalysed by dihydrolipoyl dehydrogenase: lpdA (FO059_14475).
* L-Methionine => S-Adenosyl-L-methionine. Orthophosphate + Diphosphate + S-Adenosyl-L-methionine <=> ATP + L-Methionine + H2O (R00177, EC 2.5.1.6). Catalysed by S-adenosylmethionine synthetase: FO059_09115.
* Nicotinamide => Nicotinate. Nicotinamide + H2O <=> Nicotinate + Ammonia (R01268, EC 3.5.1.19). Catalysed by nicotinamidase/pyrazinamidase: FO059_13395.
* Nicotinate => Nicotinate D-ribonucleotide. Nicotinate D-ribonucleotide + Diphosphate + ADP + Orthophosphate <=> Nicotinate + 5-Phospho-alpha-D-ribose 1-diphosphate + ATP + H2O + H+ (R01724, EC 6.3.4.21). Catalysed by nicotinate phosphoribosyltransferase: FO059_13390.
* Cob(I)alamin => Cobamide coenzyme. ATP + Cob(I)alamin <=> Triphosphate + Cobamide coenzyme (R01492, EC 2.5.1.17). Catalysed by cob(I)alamin adenosyltransferase: FO059_03280, FO059_08120.
* L-Cysteine => [Enzyme]-S-sulfanylcysteine. [Enzyme]-cysteine + L-Cysteine <=> [Enzyme]-S-sulfanylcysteine + L-Alanine (R07460, EC 2.8.1.7). Catalysed by cysteine desulfurase: FO059_11035.
* Reduced FMN => Dimethylbenzimidazole. Reduced FMN + Oxygen <=> Dimethylbenzimidazole + D-Erythrose 4-phosphate + H2O (R09083, EC 1.13.11.79). Catalysed by 5,6-dimethylbenzimidazole synthase: bluB (FO059_17305).
* Octanoic acid => [Lipoyl-carrier protein E2]-N6-octanoyl-L-lysine. ATP + Octanoic acid + Lipoyl-carrier protein E2 <=> [Lipoyl-carrier protein E2]-N6-octanoyl-L-lysine + AMP + Diphosphate (R12429, EC 6.3.1.20). Catalysed by lipoate---protein ligase: FO059_09290.
* 7,8-Dihydrobiopterin => Tetrahydrobiopterin. Tetrahydrobiopterin + NADP+ <=> 7,8-Dihydrobiopterin + NADPH + H+ (R11765, EC 1.5.1.3). Catalysed by dihydrofolate reductase: FO059_06290.
* THF-polyglutamate <=> THF-polyglutamate. ATP + THF-polyglutamate(n) + L-Glutamate <=> ADP + Orthophosphate + THF-polyglutamate(n+1) (R04241, EC 6.3.2.17). Catalysed by dihydrofolate synthase / folylpolyglutamate synthase: FO059_12905.

Modules complete in this genome
* Tetrahydrofolate biosynthesis, GTP => THF (M00126)
* Adenine ribonucleotide biosynthesis, IMP => ADP,ATP (M00049)
* Pyrimidine ribonucleotide biosynthesis, UMP => UDP/UTP,CDP/CTP (M00052)
* NAD biosynthesis, aspartate => quinolinate => NAD (M00115)
* Coenzyme A biosynthesis, pantothenate => CoA (M00120)
* Siroheme biosynthesis, glutamyl-tRNA => siroheme (M00846)
* Lipoic acid biosynthesis, plants and bacteria, octanoyl-ACP => dihydrolipoyl-E2/H (M00881)
* Heme biosynthesis, bacteria, glutamyl-tRNA => coproporphyrin III => heme (M00926)
* Pyridoxal phosphate biosynthesis, R5P + glyceraldehyde-3P + glutamine => pyridoxal-P (M00916)
